AGORA2 Staphylococcus epidermidis VCU144: Glyoxylate and dicarboxylate metabolism
Organism: Staphylococcus epidermidis VCU144
7 reactions and 13 genes.

1. 2-Hydroxy-3-oxoadipate glyoxylate-lyase (carboxylating) (2H3OGL)
   2-Hydroxy-3-oxoadipate + CO2 <=> 2-Oxoglutarate + glyoxylate + H+  (cytosol)
   Genes: SEVCU144_RS10740

2. glu-L[c]:ferredoxin oxidoreductase (transaminating) (GLFRDO), EC 1.4.7.1
   Oxidized ferredoxin + 2 L-glutamate <=> 2-Oxoglutarate + Reduced ferredoxin + L-glutamine  (cytosol)
   Genes: 904347.3.1211_5.peg

3. Glyoxylate Oxidase (GLXO1)
   glyoxylate + H2O + NAD+ => 2 H+ + NADH + oxalate(2-)  (cytosol)
   Genes: EQW00_RS02325 or WP_002468098.1 or SEVCU144_RS04560 or SEVCU144_RS06275 or WP_002468318.1

4. Glycolate dehydrogenase (NAD) (GLYCLTDx), EC 1.1.1.26
   glyoxylate + H+ + NADH => glycolate + NAD+  (cytosol)
   Genes: ((SEVCU144_RS06120 or SEVCU144_RS10025) and (SEVCU144_RS10025 or SEVCU144_RS06120)) or (SEVCU144_RS10025 or SEVCU144_RS06120)

5. Glycolate Dehydrogenase (NADP) (GLYCLTDy), EC 1.1.1.79
   glyoxylate + H+ + NADPH => glycolate + NADP+  (cytosol)
   Genes: (SEVCU144_RS06120 or SEVCU144_RS10025) and (SEVCU144_RS10025 or SEVCU144_RS06120)

6. Formate Dehydrogenase (FDH), EC 1.2.1.2
   Formate + NAD+ => CO2 + NADH  (cytosol)
   Genes: SEVCU144_RS09190 or SEVCU144_RS09195

7. Phosphoglycolate Phosphatase (PGLYCP), EC 3.1.3.18
   2-phosphonatoglycolate(3-) + H2O => glycolate + phosphate  (cytosol)
   Genes: SEVCU144_RS04925 or EQW00_RS11025